pyrimidine deoxyribonucleotides biosynthesis from CTP in Faecalibacterium taiwanense
Subsystem of faecalibacterium_taiwanense (brovolia/bacmodel), a genome-scale metabolic model of Faecalibacterium taiwanense. It holds 20 reactions and 8 genes.

reaction | equation | compartment | EC | gene rule | PMID
ATP phosphohydrolase (protein-secreting) | H2O + ATP → Phosphate + H+ + ADP | cytosol | 7.1.2.2 | scaffold1_size448814_166 or scaffold5_size311984_25 or scaffold2_size492260_426 or scaffold5_size311984_191 | -
ATP:2'-deoxy-5-hydroxymethylcytidine-5'-diphosphate phosphotransferase | ATP + 2'-Deoxy-5-hydroxymethylcytidine-5'-diphosphate ⇌ ADP + 2'-Deoxy-5-hydroxymethylcytidine-5'-triphosphate | cytosol | 2.7.4.6 | scaffold5_size311984_64 | -
ATP:UDP phosphotransferase | ATP + UDP ⇌ ADP + UTP | cytosol | 2.7.4.6 | scaffold5_size311984_64 | -
ATP:GDP phosphotransferase | ATP + GDP ⇌ ADP + GTP | cytosol | 2.7.4.6 | scaffold5_size311984_64 | -
ATP:nucleoside-diphosphate phosphotransferase | ATP + NDP ⇌ ADP + NTP | cytosol | 2.7.4.6 | scaffold5_size311984_64 | -
ATP:CDP phosphotransferase | ATP + CDP ⇌ ADP + CTP | cytosol | 2.7.4.6 | scaffold5_size311984_64 | -
ATP:IDP phosphotransferase | ATP + IDP ⇌ ADP + ITP | cytosol | 2.7.4.6 | scaffold5_size311984_64 | -
dCMP aminohydrolase | H2O + H+ + dCMP → NH3 + dUMP | cytosol | 3.5.4.12 | scaffold5_size311984_227 | -
ATP:dTDP phosphotransferase | ATP + dTDP ⇌ ADP + TTP | cytosol | 2.7.4.6 | scaffold5_size311984_64 | -
ATP:dIDP phosphotransferase | ATP + dIDP ⇌ ADP + dITP | cytosol | 2.7.4.6 | scaffold5_size311984_64 | -
dCMP deaminase (CMP) | H2O + H+ + CMP → NH3 + UMP | cytosol | 3.5.4.12 | scaffold5_size311984_227 | -
ATP:dADP phosphotransferase | ATP + dADP ⇌ ADP + dATP | cytosol | 2.7.4.6 | scaffold5_size311984_64 | -
ATP:dGDP phosphotransferase | ATP + dGDP ⇌ ADP + dGTP | cytosol | 2.7.4.6 | scaffold5_size311984_64 | -
ATP:dCDP phosphotransferase | ATP + dCDP ⇌ ADP + dCTP | cytosol | 2.7.4.6 | scaffold5_size311984_64 | -
ATP:dUDP phosphotransferase | ATP + dUDP ⇌ ADP + dUTP | cytosol | 2.7.4.6 | scaffold5_size311984_64 | -
2'-Deoxyadenosine 5'-diphosphate:oxidized-thioredoxin 2'-oxidoreductase | ADP + trdrd → H2O + dADP + trdox | cytosol | 1.17.4.1 | scaffold6_size222276_118 and scaffold6_size222276_119 | -
2'-Deoxyribonucleoside diphosphate:oxidized-thioredoxin 2'-oxidoreductase | H2O + trdox + 2'-Deoxyribonucleoside diphosphate ⇌ trdrd + Ribonucleoside diphosphate | cytosol | 1.17.4.1 | scaffold6_size222276_118 and scaffold6_size222276_119 | -
2'-Deoxyguanosine 5'-diphosphate:oxidized-thioredoxin 2'-oxidoreductase | GDP + trdrd → H2O + dGDP + trdox | cytosol | 1.17.4.1 | scaffold6_size222276_118 and scaffold6_size222276_119 | -
2'-Deoxyuridine 5'-diphosphate:oxidized-thioredoxin 2'-oxidoreductase | UDP + trdrd → H2O + dUDP + trdox | cytosol | 1.17.4.1 | scaffold6_size222276_118 and scaffold6_size222276_119 | -
2'-Deoxycytidine diphosphate:oxidized-thioredoxin 2'-oxidoreductase | CDP + trdrd → H2O + dCDP + trdox | cytosol | 1.17.4.1 | scaffold6_size222276_118 and scaffold6_size222276_119 | -

Genes: scaffold1_size448814_166, scaffold5_size311984_25, scaffold2_size492260_426, scaffold5_size311984_191, scaffold5_size311984_64, scaffold5_size311984_227, scaffold6_size222276_118, scaffold6_size222276_119